One subsystem of The Consensus Genome-Scale Metabolic Model of Yeast (hongzhonglu/digital_cell_course), a genome-scale metabolic model of Saccharomyces cerevisiae S288C: 3 reactions and 2 genes.

1. aconitase, EC 4.2.1.79
   2-methylcitrate ⇌ (2S,3R)-3-hydroxybutane-1,2,3-tricarboxylic acid  (mitochondrion)
   Genes: PDH1 [YPR002W]
   Evidence: PMID 16332871

2. methylisocitrate lyase, EC 4.1.3.30
   (2S,3R)-3-hydroxybutane-1,2,3-tricarboxylic acid → pyruvate + succinate  (mitochondrion)
   Genes: ICL2 [YPR006C]
   Evidence: PMID 16332871

3. methylglyoxal synthase
   dihydroxyacetone phosphate → methylglyoxal + phosphate  (cytoplasm)

Genes: PDH1, ICL2

Subsystem: Propanoate metabolism